One subsystem of Generated by homology with MetaCyc database (JunGeng/Microbiota-D3), a genome-scale metabolic model of Streptococcus sp. oral taxon 071 str. 73H25AP: 5 reactions and 3 genes.

1. inosine phosphorylase, EC 2.4.2.1
   inosine + phosphate <=> hypoxanthine + alpha-D-ribose-1-phosphate  (system)
   Genes: WP_000022077.1 or WP_000143362.1
   Evidence: PMID 11337031

2. guanosine phosphorylase, EC 2.4.2.15, 2.4.2.1
   guanosine + phosphate <=> guanine + alpha-D-ribose-1-phosphate  (system)
   Genes: WP_000022077.1 or WP_000143362.1

3. adenosine phosphorylase, EC 2.4.2.1
   adenosine + phosphate <=> adenine + alpha-D-ribose-1-phosphate  (system)
   Genes: WP_000022077.1

4. phosphodeoxyribomutase;alpha-D-ribose 1,5-phosphomutase, EC 5.4.2.7
   alpha-D-ribose-1-phosphate <=> ribose-5-phosphate  (system)
   Genes: WP_000033119.1

5. xanthosine phosphorylase;purine nucleoside phosphorylase, EC 2.4.2.1
   phosphate + xanthosine => alpha-D-ribose-1-phosphate + xanthine  (system)
   Genes: WP_000143362.1
   Evidence: PMID 11337031, 12180982

Genes: WP_000022077.1, WP_000143362.1, WP_000033119.1

Subsystem: purine ribonucleosides degradation